A KEGG organism pathway
Organism: Natronomonas pharaonis (Prokaryotes > Archaea > Methanobacteriota > Natronomonas)
The steps and any description are KEGG's general ones. This genome's genes are matched to them by orthology.

[Reaction sequence 1]
Step 1: Pyruvate => (S)-2-Acetolactate. (S)-2-Acetolactate + CO2 <=> 2 Pyruvate (R00226, EC 2.2.1.6). Catalysed by acetolactate synthase I/II/III large subunit: ilvB1 (NP_2202A); acetolactate synthase I/III small subunit: ilvN (NP_2200A).
Step 2: (S)-2-Acetolactate <=> 3-Hydroxy-3-methyl-2-oxobutanoic acid (R05071, EC 1.1.1.86). Catalysed by ketol-acid reductoisomerase: ilvC (NP_2198A).
Step 3: 3-Hydroxy-3-methyl-2-oxobutanoic acid => (R)-2,3-Dihydroxy-3-methylbutanoate. (R)-2,3-Dihydroxy-3-methylbutanoate + NADP+ <=> 3-Hydroxy-3-methyl-2-oxobutanoic acid + NADPH + H+ (R04440, EC 1.1.1.86). Catalysed by ketol-acid reductoisomerase: ilvC.
  Alternative to steps 2-3: (S)-2-Acetolactate => (R)-2,3-Dihydroxy-3-methylbutanoate. (R)-2,3-Dihydroxy-3-methylbutanoate + NADP+ <=> (S)-2-Acetolactate + NADPH + H+ (R04439, EC 1.1.1.86). Catalysed by ketol-acid reductoisomerase: ilvC.
Step 4: (R)-2,3-Dihydroxy-3-methylbutanoate => 3-Methyl-2-oxobutanoic acid. (R)-2,3-Dihydroxy-3-methylbutanoate <=> 3-Methyl-2-oxobutanoic acid + H2O (R04441, EC 4.2.1.9). Catalysed by dihydroxy-acid dehydratase: ilvD (NP_4926A).
Step 5: 3-Methyl-2-oxobutanoic acid <=> L-Valine. L-Valine + 2-Oxoglutarate <=> 3-Methyl-2-oxobutanoic acid + L-Glutamate (R01214, EC 2.6.1.42). Catalysed by branched-chain amino acid aminotransferase: pabC (NP_0798A), ilvE1 (NP_5036A).
Step 6: New starting compound: 2-Oxobutanoate => (S)-2-Aceto-2-hydroxybutanoate. Pyruvate + 2-Oxobutanoate <=> (S)-2-Aceto-2-hydroxybutanoate + CO2 (R08648, EC 2.2.1.6). Catalysed by acetolactate synthase I/II/III large subunit: ilvB1; acetolactate synthase I/III small subunit: ilvN.
Step 7: (S)-2-Aceto-2-hydroxybutanoate <=> (R)-3-Hydroxy-3-methyl-2-oxopentanoate (R05069, EC 1.1.1.86). Catalysed by ketol-acid reductoisomerase: ilvC.
Step 8: (R)-3-Hydroxy-3-methyl-2-oxopentanoate => (R)-2,3-Dihydroxy-3-methylpentanoate. (R)-2,3-Dihydroxy-3-methylpentanoate + NADP+ <=> (R)-3-Hydroxy-3-methyl-2-oxopentanoate + NADPH + H+ (R05068, EC 1.1.1.86). Catalysed by ketol-acid reductoisomerase: ilvC.
Step 9: (R)-2,3-Dihydroxy-3-methylpentanoate => (S)-3-Methyl-2-oxopentanoic acid. (R)-2,3-Dihydroxy-3-methylpentanoate <=> (S)-3-Methyl-2-oxopentanoic acid + H2O (R05070, EC 4.2.1.9). Catalysed by dihydroxy-acid dehydratase: ilvD.
Step 10: (S)-3-Methyl-2-oxopentanoic acid <=> L-Isoleucine. L-Isoleucine + 2-Oxoglutarate <=> (S)-3-Methyl-2-oxopentanoic acid + L-Glutamate (R02199, EC 2.6.1.42). Catalysed by branched-chain amino acid aminotransferase: pabC, ilvE1.

[Reaction sequence 2]
Step 1: Glycerone phosphate <=> D-Glyceraldehyde 3-phosphate. D-Glyceraldehyde 3-phosphate <=> Glycerone phosphate (R01015, EC 5.3.1.1). Catalysed by triosephosphate isomerase (TIM): tpiA1 (NP_2182A), tpiA2 (NP_3716A).
Step 2: D-Glyceraldehyde 3-phosphate <=> 3-Phospho-D-glyceroyl phosphate. D-Glyceraldehyde 3-phosphate + Orthophosphate + NAD+ <=> 3-Phospho-D-glyceroyl phosphate + NADH + H+ (R01061, EC 1.2.1.59). Catalysed by glyceraldehyde-3-phosphate dehydrogenase (NAD(P)+) (phosphorylating): gap (NP_0012A). Alternatively: D-Glyceraldehyde 3-phosphate + Orthophosphate + NADP+ <=> 3-Phospho-D-glyceroyl phosphate + NADPH + H+ (R01063, EC 1.2.1.59). Catalysed by glyceraldehyde-3-phosphate dehydrogenase (NAD(P)+) (phosphorylating): gap.
Step 3: 3-Phospho-D-glyceroyl phosphate <=> 3-Phospho-D-glycerate. ATP + 3-Phospho-D-glycerate <=> ADP + 3-Phospho-D-glyceroyl phosphate (R01512, EC 2.7.2.3). Catalysed by phosphoglycerate kinase: pgk (NP_4130A).
Step 4: 3-Phospho-D-glycerate <=> 2-Phospho-D-glycerate. 2-Phospho-D-glycerate <=> 3-Phospho-D-glycerate (R01518, EC 5.4.2.12). Catalysed by 2,3-bisphosphoglycerate-independent phosphoglycerate mutase: gpmI (NP_1964A).
Step 5: 2-Phospho-D-glycerate <=> Phosphoenolpyruvate. 2-Phospho-D-glycerate <=> Phosphoenolpyruvate + H2O (R00658, EC 4.2.1.11). Catalysed by enolase 1/2/3: eno (NP_2846A).
Step 6: Phosphoenolpyruvate => Pyruvate. ATP + Pyruvate <=> ADP + Phosphoenolpyruvate (R00200, EC 2.7.1.40). Catalysed by pyruvate kinase: pykA (NP_1746A).

[Reaction sequence 3]
Step 1: Chorismate => Anthranilate. Chorismate + Ammonia <=> Anthranilate + Pyruvate + H2O (R00985, EC 4.1.3.27). Catalysed by anthranilate synthase component I: pabB (NP_0802A), trpE1 (NP_3342A); anthranilate synthase component II: pabA (NP_0800A), trpG1 (NP_3344A). Alternatively: Chorismate + L-Glutamine <=> Anthranilate + Pyruvate + L-Glutamate (R00986, EC 4.1.3.27). Catalysed by anthranilate synthase component I: pabB, trpE1; anthranilate synthase component II: pabA, trpG1.
Step 2: Anthranilate => N-(5-Phospho-D-ribosyl)anthranilate. N-(5-Phospho-D-ribosyl)anthranilate + Diphosphate <=> Anthranilate + 5-Phospho-alpha-D-ribose 1-diphosphate (R01073, EC 2.4.2.18). Catalysed by anthranilate phosphoribosyltransferase: trpD2 (NP_0532A), trpD3 (NP_3062A), trpD1 (NP_3338A).
Step 3: N-(5-Phospho-D-ribosyl)anthranilate <=> 1-(2-Carboxyphenylamino)-1-deoxy-D-ribulose 5-phosphate (R03509, EC 5.3.1.24). Catalysed by phosphoribosylanthranilate isomerase: trpF (NP_3340A).
Step 4: 1-(2-Carboxyphenylamino)-1-deoxy-D-ribulose 5-phosphate => Indoleglycerol phosphate. 1-(2-Carboxyphenylamino)-1-deoxy-D-ribulose 5-phosphate <=> Indoleglycerol phosphate + CO2 + H2O (R03508, EC 4.1.1.48). Catalysed by indole-3-glycerol phosphate synthase: trpC (NP_3166A).
Step 5: Indoleglycerol phosphate => L-Tryptophan. L-Serine + Indoleglycerol phosphate <=> L-Tryptophan + D-Glyceraldehyde 3-phosphate + H2O (R02722, EC 4.2.1.20). Catalysed by tryptophan synthase alpha chain: trpA (NP_3162A); tryptophan synthase beta chain: trpB1 (NP_3164A), trpB2 (NP_3502A).

[Reaction sequence 4]
Step 1: L-Aspartate => 4-Phospho-L-aspartate. ATP + L-Aspartate <=> ADP + 4-Phospho-L-aspartate (R00480, EC 2.7.2.4). Catalysed by aspartate kinase: lysC (NP_0550A).
Step 2: 4-Phospho-L-aspartate => L-Aspartate 4-semialdehyde. L-Aspartate 4-semialdehyde + Orthophosphate + NADP+ <=> 4-Phospho-L-aspartate + NADPH + H+ (R02291, EC 1.2.1.11). Catalysed by aspartate-semialdehyde dehydrogenase: asd (NP_1988A).
Step 3: L-Aspartate 4-semialdehyde => L-Homoserine. L-Homoserine + NAD+ <=> L-Aspartate 4-semialdehyde + NADH + H+ (R01773, EC 1.1.1.3). Catalysed by homoserine dehydrogenase: hom (NP_0302A). Alternatively: L-Homoserine + NADP+ <=> L-Aspartate 4-semialdehyde + NADPH + H+ (R01775, EC 1.1.1.3). Catalysed by homoserine dehydrogenase: hom.
Step 4: L-Homoserine => O-Phospho-L-homoserine. ATP + L-Homoserine <=> ADP + O-Phospho-L-homoserine (R01771, EC 2.7.1.39). Catalysed by homoserine kinase: thrB (NP_4524A).
Step 5: O-Phospho-L-homoserine => L-Threonine. O-Phospho-L-homoserine + H2O <=> L-Threonine + Orthophosphate (R01466, EC 4.2.3.1). Catalysed by threonine synthase: thrC3 (NP_1632A), thrC2 (NP_4464A), thrC1 (NP_5280A).

[Reaction sequence 5]
Step 1: L-Glutamate => LysW-L-glutamate. L-Glutamate + alpha-Aminoadipate carrier protein LysW + ATP <=> LysW-L-glutamate + ADP + Orthophosphate (R10929, EC 6.3.2.60). Catalysed by glutamate---[amino group carrier protein] ligase: argX (NP_5258A).
Step 2: LysW-L-glutamate => LysW-L-glutamyl 5-phosphate. LysW-L-glutamate + ATP <=> LysW-L-glutamyl 5-phosphate + ADP (R10930, EC 2.7.2.19). Catalysed by [amino group carrier protein]-L-2-aminoadipate/L-glutamate 6-kinase: argB (NP_5262A).
Step 3: LysW-L-glutamyl 5-phosphate => LysW-L-glutamate 5-semialdehyde. LysW-L-glutamyl 5-phosphate + NADPH + H+ <=> LysW-L-glutamate 5-semialdehyde + NADP+ + Orthophosphate (R10931, EC 1.2.1.106). Catalysed by [amino group carrier protein]-6-phospho-L-2-aminoadipate/5-phospho-L-glutamate reductase: argC (NP_5260A).
Step 4: LysW-L-glutamate 5-semialdehyde => LysW-L-ornithine. LysW-L-glutamate 5-semialdehyde + L-Glutamate <=> LysW-L-ornithine + 2-Oxoglutarate (R10932, EC 2.6.1.-). Catalysed by [amino-group carrier protein]-gamma-(L-lysyl/L-ornithyl)-L-glutamate aminotransferase: argD (NP_5264A).
Step 5: LysW-L-ornithine => L-Ornithine. LysW-L-ornithine + H2O <=> L-Ornithine + alpha-Aminoadipate carrier protein LysW (R10933, EC 3.5.1.132). Catalysed by [amino group carrier protein]-lysine/ornithine hydrolase: argE (NP_5266A).

[Reaction sequence 6]
Step 1: Pyruvate => (R)-2-Methylmalate. Acetyl-CoA + Pyruvate + H2O <=> (R)-2-Methylmalate + CoA (R07399, EC 2.3.3.21). Catalysed by (R)-citramalate synthase: leuA2 (NP_0624A).
Step 2: (R)-2-Methylmalate => 2-Methylmaleate. (R)-2-Methylmalate <=> 2-Methylmaleate + H2O (R03896, EC 4.2.1.35). Catalysed by 3-isopropylmalate/(R)-2-methylmalate dehydratase large subunit: leuC (NP_2194A); 3-isopropylmalate/(R)-2-methylmalate dehydratase small subunit: leuD (NP_2192A).
Step 3: 2-Methylmaleate => D-erythro-3-Methylmalate. 2-Methylmaleate + H2O <=> D-erythro-3-Methylmalate (R03898, EC 4.2.1.35). Catalysed by 3-isopropylmalate/(R)-2-methylmalate dehydratase large subunit: leuC; 3-isopropylmalate/(R)-2-methylmalate dehydratase small subunit: leuD.
Step 4: D-erythro-3-Methylmalate => 2-Oxobutanoate. 2-Oxobutanoate + CO2 + NADH + H+ <=> D-erythro-3-Methylmalate + NAD+ (R00994, EC 1.1.1.85). Catalysed by 3-isopropylmalate dehydrogenase: leuB (NP_2190A).

[Reaction sequence 7]
Step 1: Oxaloacetate + Acetyl-CoA => Citrate. Citrate + CoA <=> Acetyl-CoA + H2O + Oxaloacetate (R00351, EC 2.3.3.5). Catalysed by 2-methylcitrate synthase: citZ (NP_1314A).
Step 2: Citrate => Isocitrate. Citrate <=> cis-Aconitate + H2O (R01325, EC 4.2.1.3). Catalysed by aconitate hydratase: citB1 (NP_0404A), citB2 (NP_1994A). Then: Isocitrate <=> cis-Aconitate + H2O (R01900, EC 4.2.1.3). Catalysed by aconitate hydratase: citB1, citB2. Alternatively: Citrate <=> Isocitrate (R01324, EC 4.2.1.3). Catalysed by aconitate hydratase: citB1, citB2.
Step 3: Isocitrate => 2-Oxoglutarate. Isocitrate + NADP+ <=> Oxalosuccinate + NADPH + H+ (R01899, EC 1.1.1.42). Catalysed by isocitrate dehydrogenase: icd (NP_2430A). Then: Oxalosuccinate <=> 2-Oxoglutarate + CO2 (R00268, EC 1.1.1.42). Catalysed by isocitrate dehydrogenase: icd. Alternatively: Isocitrate + NADP+ <=> 2-Oxoglutarate + CO2 + NADPH + H+ (R00267, EC 1.1.1.42). Catalysed by isocitrate dehydrogenase: icd.

[Reaction sequence 8]
Step 1: L-Glutamate => L-Glutamyl 5-phosphate. ATP + L-Glutamate <=> ADP + L-Glutamyl 5-phosphate (R00239, EC 2.7.2.11). Catalysed by glutamate 5-kinase: proB (NP_3976A).
Step 2: L-Glutamyl 5-phosphate => L-Glutamate 5-semialdehyde. L-Glutamate 5-semialdehyde + Orthophosphate + NADP+ <=> L-Glutamyl 5-phosphate + NADPH + H+ (R03313, EC 1.2.1.41). Catalysed by glutamate-5-semialdehyde dehydrogenase: proA (NP_3978A).
Step 3: L-Glutamate 5-semialdehyde => (S)-1-Pyrroline-5-carboxylate. L-Glutamate 5-semialdehyde <=> (S)-1-Pyrroline-5-carboxylate + H2O (R03314). Non-enzymatic.
Step 4: (S)-1-Pyrroline-5-carboxylate => L-Proline. L-Proline + NADP+ <=> (S)-1-Pyrroline-5-carboxylate + NADPH + H+ (R01251, EC 1.5.1.2). Catalysed by pyrroline-5-carboxylate reductase: proC (NP_3974A).

[Reaction sequence 9]
Step 1: Carbamoyl phosphate + L-Ornithine => L-Citrulline. Carbamoyl phosphate + L-Ornithine <=> Orthophosphate + L-Citrulline (R01398, EC 2.1.3.3). Catalysed by ornithine carbamoyltransferase: argF (NP_5268A).
Step 2: L-Citrulline + L-Aspartate => N-(L-Arginino)succinate. ATP + L-Citrulline + L-Aspartate <=> AMP + Diphosphate + N-(L-Arginino)succinate (R01954, EC 6.3.4.5). Catalysed by argininosuccinate synthase: argG (NP_5252A).
Step 3: N-(L-Arginino)succinate => L-Arginine + Fumarate. N-(L-Arginino)succinate <=> Fumarate + L-Arginine (R01086, EC 4.3.2.1). Catalysed by argininosuccinate lyase: argH (NP_5254A).

[Reaction sequence 10]
Step 1: L-Serine => O-Acetyl-L-serine. L-Serine + Acetyl-CoA <=> O-Acetyl-L-serine + CoA (R00586, EC 2.3.1.30). Catalysed by serine O-acetyltransferase: cysE (NP_4172A).
Step 2: O-Acetyl-L-serine + Hydrogen sulfide => L-Cysteine. O-Acetyl-L-serine + Hydrogen sulfide <=> L-Cysteine + Acetate (R00897, EC 2.5.1.47). Catalysed by cysteine synthase: cysK2 (NP_3116A).

[Reaction sequence 11 (genes listed for only part of it)]
Step 1: 5-Phospho-alpha-D-ribose 1-diphosphate => 1-(5-Phospho-D-ribosyl)-ATP. 1-(5-Phospho-D-ribosyl)-ATP + Diphosphate <=> ATP + 5-Phospho-alpha-D-ribose 1-diphosphate (R01071, EC 2.4.2.17). Catalysed by ATP phosphoribosyltransferase: hisG (NP_1062A).
Step 2: 1-(5-Phospho-D-ribosyl)-ATP => Phosphoribosyl-AMP. 1-(5-Phospho-D-ribosyl)-ATP + H2O <=> Phosphoribosyl-AMP + Diphosphate (R04035, EC 3.6.1.31). Catalysed by phosphoribosyl-ATP pyrophosphohydrolase: hisE (NP_0470A).
Step 3: Phosphoribosyl-AMP => 5-(5-Phospho-D-ribosylaminoformimino)-1-(5-phosphoribosyl)-imidazole-4-carboxamide. Phosphoribosyl-AMP + H2O <=> 5-(5-Phospho-D-ribosylaminoformimino)-1-(5-phosphoribosyl)-imidazole-4-carboxamide (R04037, EC 3.5.4.19). Catalysed by phosphoribosyl-AMP cyclohydrolase: hisI (NP_5154A).
Step 4: 5-(5-Phospho-D-ribosylaminoformimino)-1-(5-phosphoribosyl)-imidazole-4-carboxamide <=> N-(5'-Phospho-D-1'-ribulosylformimino)-5-amino-1-(5''-phospho-D-ribosyl)-4-imidazolecarboxamide (R04640, EC 5.3.1.16). Catalysed by phosphoribosylformimino-5-aminoimidazole carboxamide ribotide isomerase: hisA (NP_1268A).
Step 5: N-(5'-Phospho-D-1'-ribulosylformimino)-5-amino-1-(5''-phospho-D-ribosyl)-4-imidazolecarboxamide => D-erythro-1-(Imidazol-4-yl)glycerol 3-phosphate. N-(5'-Phospho-D-1'-ribulosylformimino)-5-amino-1-(5''-phospho-D-ribosyl)-4-imidazolecarboxamide + L-Glutamine <=> D-erythro-1-(Imidazol-4-yl)glycerol 3-phosphate + 1-(5'-Phosphoribosyl)-5-amino-4-imidazolecarboxamide + L-Glutamate (R04558, EC 4.3.2.10). Catalysed by imidazole glycerol-phosphate synthase subunit HisF: hisF (NP_4158A); imidazole glycerol-phosphate synthase subunit HisH: hisH (NP_0082A).
Step 6: D-erythro-1-(Imidazol-4-yl)glycerol 3-phosphate => 3-(Imidazol-4-yl)-2-oxopropyl phosphate. D-erythro-1-(Imidazol-4-yl)glycerol 3-phosphate <=> 3-(Imidazol-4-yl)-2-oxopropyl phosphate + H2O (R03457, EC 4.2.1.19). Catalysed by imidazoleglycerol-phosphate dehydratase: hisB (NP_2258A).
Step 7: 3-(Imidazol-4-yl)-2-oxopropyl phosphate => L-Histidinol phosphate. L-Histidinol phosphate + 2-Oxoglutarate <=> 3-(Imidazol-4-yl)-2-oxopropyl phosphate + L-Glutamate (R03243, EC 2.6.1.9). Catalysed by histidinol-phosphate aminotransferase: hisC (NP_2140A).
Step 8: L-Histidinol phosphate => L-Histidinol. Reaction R03013. No gene is listed for this step.
Step 9: L-Histidinol => L-Histidinal. L-Histidinol + NAD+ <=> L-Histidinal + NADH + H+ (R03012, EC 1.1.1.23). Catalysed by histidinol dehydrogenase: hisD (NP_2876A).
Step 10: L-Histidinal => L-Histidine. L-Histidinal + H2O + NAD+ <=> L-Histidine + NADH + H+ (R01163, EC 1.1.1.23). Catalysed by histidinol dehydrogenase: hisD.

[Reaction sequence 12 (genes listed for only part of it)]
Step 1: L-Aspartate => 4-Phospho-L-aspartate. Reaction R00480 (lysC), as in step 1 of reaction sequence 4.
Step 2: 4-Phospho-L-aspartate => L-Aspartate 4-semialdehyde. Reaction R02291 (asd), as in step 2 of reaction sequence 4.
Step 3: L-Aspartate 4-semialdehyde => (2S,4S)-4-Hydroxy-2,3,4,5-tetrahydrodipicolinate. L-Aspartate 4-semialdehyde + Pyruvate <=> (2S,4S)-4-Hydroxy-2,3,4,5-tetrahydrodipicolinate + H2O (R10147, EC 4.3.3.7). Catalysed by 4-hydroxy-tetrahydrodipicolinate synthase: dapA (NP_1490A).
Step 4: (2S,4S)-4-Hydroxy-2,3,4,5-tetrahydrodipicolinate => 2,3,4,5-Tetrahydrodipicolinate. 2,3,4,5-Tetrahydrodipicolinate + NAD+ + H2O <=> (2S,4S)-4-Hydroxy-2,3,4,5-tetrahydrodipicolinate + NADH + H+ (R04198, EC 1.17.1.8). Catalysed by 4-hydroxy-tetrahydrodipicolinate reductase: dapB (NP_1492A). Alternatively: 2,3,4,5-Tetrahydrodipicolinate + NADP+ + H2O <=> (2S,4S)-4-Hydroxy-2,3,4,5-tetrahydrodipicolinate + NADPH + H+ (R04199, EC 1.17.1.8). Catalysed by 4-hydroxy-tetrahydrodipicolinate reductase: dapB.
Step 5: 2,3,4,5-Tetrahydrodipicolinate => N-Succinyl-2-L-amino-6-oxoheptanedioate. Succinyl-CoA + 2,3,4,5-Tetrahydrodipicolinate + H2O <=> CoA + N-Succinyl-2-L-amino-6-oxoheptanedioate (R04365, EC 2.3.1.117). Catalysed by 2,3,4,5-tetrahydropyridine-2,6-dicarboxylate N-succinyltransferase: dapD (NP_1494A).
Step 6: N-Succinyl-2-L-amino-6-oxoheptanedioate => N-Succinyl-LL-2,6-diaminoheptanedioate. Reaction R04475. No gene is listed for this step.
Step 7: N-Succinyl-LL-2,6-diaminoheptanedioate => LL-2,6-Diaminoheptanedioate. Reaction R02734. No gene is listed for this step.
Step 8: LL-2,6-Diaminoheptanedioate => meso-2,6-Diaminoheptanedioate. Reaction R02735. No gene is listed for this step.
Step 9: meso-2,6-Diaminoheptanedioate => L-Lysine. meso-2,6-Diaminoheptanedioate <=> L-Lysine + CO2 (R00451, EC 4.1.1.20). Catalysed by diaminopimelate decarboxylase: lysA (NP_1646A).

[Reaction sequence 13 (genes listed for only part of it)]
Step 1: L-Aspartate => 4-Phospho-L-aspartate. Reaction R00480 (lysC), as in step 1 of reaction sequence 4.
Step 2: 4-Phospho-L-aspartate => L-Aspartate 4-semialdehyde. Reaction R02291 (asd), as in step 2 of reaction sequence 4.
Step 3: L-Aspartate 4-semialdehyde => L-Homoserine. Reaction R01773 (hom), as in step 3 of reaction sequence 4. Alternatively: Reaction R01775 (hom), as in step 3 of reaction sequence 4.
Step 4: L-Homoserine => O-Succinyl-L-homoserine. Succinyl-CoA + L-Homoserine <=> CoA + O-Succinyl-L-homoserine (R01777, EC 2.3.1.46). Catalysed by homoserine O-acetyltransferase/O-succinyltransferase: metX (NP_0282A).
Step 5: O-Succinyl-L-homoserine => L-Cystathionine. Reaction R03260. No gene is listed for this step.
Step 6: From the product of step 3: L-Homoserine => O-Phospho-L-homoserine. Reaction R01771 (thrB), as in step 4 of reaction sequence 4.
Step 7: O-Phospho-L-homoserine => L-Cystathionine. Reaction R13363. No gene is listed for this step.
Step 8: L-Cystathionine => L-Homocysteine. Reaction R01286. No gene is listed for this step.
Step 9: L-Homocysteine => L-Methionine. 5-Methyltetrahydropteroyltri-L-glutamate + L-Homocysteine <=> Tetrahydropteroyltri-L-glutamate + L-Methionine (R04405, EC 2.1.1.14). Catalysed by 5-methyltetrahydropteroyltriglutamate--homocysteine methyltransferase: metE1 (NP_3670A), metE2 (NP_3672A).

[Reaction sequence 14 (genes listed for only part of it)]
Step 1: Phosphoenolpyruvate + D-Erythrose 4-phosphate => 2-Dehydro-3-deoxy-D-arabino-heptonate 7-phosphate. Reaction R01826. No gene is listed for this step.
Step 2: 2-Dehydro-3-deoxy-D-arabino-heptonate 7-phosphate => 3-Dehydroquinate. Reaction R03083. No gene is listed for this step.
Step 3: 3-Dehydroquinate => 3-Dehydroshikimate. 3-Dehydroquinate <=> 3-Dehydroshikimate + H2O (R03084, EC 4.2.1.10). Catalysed by 3-dehydroquinate dehydratase I: aroD (NP_2240A).
Step 4: 3-Dehydroshikimate => Shikimate. Shikimate + NADP+ <=> 3-Dehydroshikimate + NADPH + H+ (R02413, EC 1.1.1.25). Catalysed by shikimate dehydrogenase: aroE (NP_0806A).
Step 5: Shikimate => Shikimate 3-phosphate. ATP + Shikimate <=> ADP + Shikimate 3-phosphate (R02412, EC 2.7.1.71). Catalysed by shikimate kinase: aroK (NP_3982A).
Step 6: Shikimate 3-phosphate => 5-O-(1-Carboxyvinyl)-3-phosphoshikimate. Phosphoenolpyruvate + Shikimate 3-phosphate <=> Orthophosphate + 5-O-(1-Carboxyvinyl)-3-phosphoshikimate (R03460, EC 2.5.1.19). Catalysed by 3-phosphoshikimate 1-carboxyvinyltransferase: aroA (NP_3078A).
Step 7: 5-O-(1-Carboxyvinyl)-3-phosphoshikimate => Chorismate. 5-O-(1-Carboxyvinyl)-3-phosphoshikimate <=> Chorismate + Orthophosphate (R01714, EC 4.2.3.5). Catalysed by chorismate synthase: aroC (NP_3082A).

[Reaction sequence 15 (genes listed for only part of it)]
Step 1: L-2-Aminoadipate => LysW-gamma-L-alpha-aminoadipate. Reaction R09775. No gene is listed for this step.
Step 2: LysW-gamma-L-alpha-aminoadipate => LysW-gamma-L-alpha-aminoadipyl 6-phosphate. LysW-gamma-L-alpha-aminoadipate + ATP <=> LysW-gamma-L-alpha-aminoadipyl 6-phosphate + ADP (R09776, EC 2.7.2.17). Catalysed by [amino group carrier protein]-L-2-aminoadipate/L-glutamate 6-kinase: argB.
Step 3: LysW-gamma-L-alpha-aminoadipyl 6-phosphate => LysW-gamma-L-alpha-aminoadipate 6-semialdehyde. LysW-gamma-L-alpha-aminoadipyl 6-phosphate + NADPH + H+ <=> LysW-gamma-L-alpha-aminoadipate 6-semialdehyde + NADP+ + Orthophosphate (R09777, EC 1.2.1.103). Catalysed by [amino group carrier protein]-6-phospho-L-2-aminoadipate/5-phospho-L-glutamate reductase: argC.
Step 4: LysW-gamma-L-alpha-aminoadipate 6-semialdehyde => LysW-gamma-L-lysine. LysW-gamma-L-alpha-aminoadipate 6-semialdehyde + L-Glutamate <=> LysW-gamma-L-lysine + 2-Oxoglutarate (R09778, EC 2.6.1.118). Catalysed by [amino-group carrier protein]-gamma-(L-lysyl/L-ornithyl)-L-glutamate aminotransferase: argD.
Step 5: LysW-gamma-L-lysine => L-Lysine. LysW-gamma-L-lysine + H2O <=> L-Lysine + alpha-Aminoadipate carrier protein LysW (R09779, EC 3.5.1.130). Catalysed by [amino group carrier protein]-lysine/ornithine hydrolase: argE.

[Reaction sequence 16]
Step 1: Chorismate <=> Prephenate (R01715, EC 5.4.99.5). Catalysed by chorismate mutase: aroQ (NP_3980A).
Step 2: Prephenate => Phenylpyruvate. Prephenate <=> Phenylpyruvate + H2O + CO2 (R01373, EC 4.2.1.51). Catalysed by prephenate dehydratase: pheA (NP_0106A).
Step 3: Phenylpyruvate => L-Phenylalanine. L-Phenylalanine + 2-Oxoglutarate <=> Phenylpyruvate + L-Glutamate (R00694, EC 2.6.1.1, 2.6.1.9). Catalysed by aspartate aminotransferase: aspC2 (NP_1666A), aspC3 (NP_4410A); histidinol-phosphate aminotransferase: hisC.

[Reaction sequence 17]
Step 1: Chorismate => Prephenate. Reaction R01715 (aroQ), as in step 1 of reaction sequence 16.
Step 2: Prephenate => 3-(4-Hydroxyphenyl)pyruvate. Prephenate + NAD+ <=> 3-(4-Hydroxyphenyl)pyruvate + CO2 + NADH + H+ (R01728, EC 1.3.1.12). Catalysed by prephenate dehydrogenase: tyrA (NP_3358A).
Step 3: 3-(4-Hydroxyphenyl)pyruvate => L-Tyrosine. L-Tyrosine + 2-Oxoglutarate <=> 3-(4-Hydroxyphenyl)pyruvate + L-Glutamate (R00734, EC 2.6.1.1, 2.6.1.9). Catalysed by aspartate aminotransferase: aspC2, aspC3; histidinol-phosphate aminotransferase: hisC.

[Reaction sequence 18 (genes listed for only part of it)]
Step 1: 3-Phospho-D-glycerate <=> 3-Phosphonooxypyruvate. 3-Phospho-D-glycerate + NAD+ <=> 3-Phosphonooxypyruvate + NADH + H+ (R01513, EC 1.1.1.95). Catalysed by D-3-phosphoglycerate dehydrogenase / 2-oxoglutarate reductase: serA1 (NP_0272A).
Step 2: 3-Phosphonooxypyruvate <=> O-Phospho-L-serine. Reaction R04173. No gene is listed for this step.
Step 3: O-Phospho-L-serine => L-Serine. O-Phospho-L-serine + H2O <=> L-Serine + Orthophosphate (R00582, EC 3.1.3.3). Catalysed by phosphoserine phosphatase: serB (NP_0274A).

[Further reactions]
  N-Acetyl-L-citrulline => L-Citrulline. N-Acetyl-L-citrulline + H2O <=> Acetate + L-Citrulline (R09107, EC 3.5.1.16). Catalysed by acetylornithine deacetylase: NP_0200A.
  L-Threonine => 2-Oxobutanoate. L-Threonine <=> 2-Oxobutanoate + Ammonia (R00996, EC 4.3.1.19). Catalysed by threonine dehydratase: ilvA (NP_1076A).
  L-Methionine => S-Adenosyl-L-methionine. Orthophosphate + Diphosphate + S-Adenosyl-L-methionine <=> ATP + L-Methionine + H2O (R00177, EC 2.5.1.6). Catalysed by S-adenosylmethionine synthetase: mat (NP_3100A).
  L-Homocysteine => L-Cystathionine. O-Acetyl-L-serine + L-Homocysteine <=> L-Cystathionine + Acetate (R10305, EC 2.5.1.134). Catalysed by cystathionine beta-synthase (O-acetyl-L-serine): cysK1 (NP_4748A).
  N-Acetylornithine => L-Ornithine. N-Acetylornithine + H2O <=> Acetate + L-Ornithine (R00669, EC 3.5.1.16). Catalysed by acetylornithine deacetylase: NP_0200A.
  D-Ribulose 5-phosphate <=> D-Ribose 5-phosphate. D-Ribose 5-phosphate <=> D-Ribulose 5-phosphate (R01056, EC 5.3.1.6). Catalysed by ribose 5-phosphate isomerase A: rpiA (NP_0786A).
  D-Fructose 1,6-bisphosphate <=> D-Glyceraldehyde 3-phosphate. D-Fructose 1,6-bisphosphate <=> Glycerone phosphate + D-Glyceraldehyde 3-phosphate (R01068, EC 4.1.2.13). Catalysed by fructose-bisphosphate aldolase, class I: fba1 (NP_1594A); fructose-bisphosphate aldolase / 2-amino-3,7-dideoxy-D-threo-hept-6-ulosonate synthase: fba2 (NP_3160A).
  L-Arogenate => L-Phenylalanine. L-Arogenate <=> L-Phenylalanine + H2O + CO2 (R00691, EC 4.2.1.51). Catalysed by prephenate dehydratase: pheA.
  D-Ribose 5-phosphate => 5-Phospho-alpha-D-ribose 1-diphosphate. ATP + D-Ribose 5-phosphate <=> AMP + 5-Phospho-alpha-D-ribose 1-diphosphate (R01049, EC 2.7.6.1). Catalysed by ribose-phosphate pyrophosphokinase: prsA (NP_0606A).
  alpha-Isopropylmalate => (2R,3S)-3-Isopropylmalate. (2R,3S)-3-Isopropylmalate <=> alpha-Isopropylmalate (R10170, EC 4.2.1.33). Catalysed by 3-isopropylmalate/(R)-2-methylmalate dehydratase large subunit: leuC; 3-isopropylmalate/(R)-2-methylmalate dehydratase small subunit: leuD.
  (2R,3S)-3-Isopropylmalate => 4-Methyl-2-oxopentanoate. (2R,3S)-3-Isopropylmalate + NAD+ <=> 4-Methyl-2-oxopentanoate + CO2 + NADH + H+ (R10052, EC 1.1.1.85). Catalysed by 3-isopropylmalate dehydrogenase: leuB.
  L-Aspartate <=> Oxaloacetate. L-Aspartate + 2-Oxoglutarate <=> Oxaloacetate + L-Glutamate (R00355, EC 2.6.1.1). Catalysed by aspartate aminotransferase: aspC2, aspC3.
  L-Aspartate => L-Asparagine. ATP + L-Aspartate + L-Glutamine + H2O <=> AMP + Diphosphate + L-Asparagine + L-Glutamate (R00578, EC 6.3.5.4). Catalysed by asparagine synthase (glutamine-hydrolysing): asnB (NP_2978A).
  L-Glutamate => L-Glutamine. ATP + L-Glutamate + Ammonia <=> ADP + Orthophosphate + L-Glutamine (R00253, EC 6.3.1.2). Catalysed by glutamine synthetase: glnA1 (NP_0076A), glnA2 (NP_4376A).
  Glycine <=> L-Serine. 5,10-Methylenetetrahydrofolate + Glycine + H2O <=> Tetrahydrofolate + L-Serine (R00945, EC 2.1.2.1). Catalysed by glycine hydroxymethyltransferase: glyA (NP_2050A).
  L-Serine => Pyruvate. L-Serine <=> Pyruvate + Ammonia (R00220, EC 4.3.1.19). Catalysed by threonine dehydratase: ilvA.
  (S)-1-Pyrroline-5-carboxylate => L-Proline. L-Proline + NAD+ <=> (S)-1-Pyrroline-5-carboxylate + NADH + H+ (R01248, EC 1.5.1.2). Catalysed by pyrroline-5-carboxylate reductase: proC.
  O-Phospho-L-serine => L-Cysteine. O-Phospho-L-serine + Hydrogen sulfide <=> L-Cysteine + Orthophosphate (R07274, EC 2.5.1.47). Catalysed by cysteine synthase: cysK2.
  L-Histidinol => L-Histidine. L-Histidinol + 2 NAD+ + H2O <=> L-Histidine + 2 NADH + 2 H+ (R01158, EC 1.1.1.23). Catalysed by histidinol dehydrogenase: hisD.
  L-Leucine <=> 4-Methyl-2-oxopentanoate. L-Leucine + 2-Oxoglutarate <=> 4-Methyl-2-oxopentanoate + L-Glutamate (R01090, EC 2.6.1.42). Catalysed by branched-chain amino acid aminotransferase: pabC, ilvE1.

The pathway described above: Biosynthesis of amino acids - Natronomonas pharaonis
KEGG pathway nph01230
Class: Pathway map

This map presents a modular architecture of the biosynthesis pathways of twenty amino acids, which may be viewed as consisting of the core part and its extensions. The core part is the KEGG module for conversion of three-carbon compounds from glyceraldehyde-3P to pyruvate, together with the pathways around serine and glycine. This KEGG module is the most conserved one in the KEGG MODULE database and is found in almost all the completely sequenced genomes. The extensions are the pathways containing the reaction modules RM001, RM033, RM032, and RM002 for biosynthesis of branched-chain amino acids (left) and basic amino acids (bottom), and the pathways for biosynthesis of histidine and aromatic amino acids (top right). It is interesting to note that the so-called essential amino acids that cannot be synthesized in human and other organisms generally appear in these extensions. Furthermore, the bottom extension of basic amino acids appears to be most divergent containing multiple pathways for lysine biosynthesis and multiple gene sets for arginine biosynthesis.

[Modules complete in this genome]
  Valine/isoleucine biosynthesis, pyruvate => valine / 2-oxobutanoate => isoleucine (M00019)
  Cysteine biosynthesis, serine => cysteine (M00021)
  Tryptophan biosynthesis, chorismate => tryptophan (M00023)
  Citrate cycle, first carbon oxidation, oxaloacetate => 2-oxoglutarate (M00010)
  Glycolysis, core module involving three-carbon compounds (M00002)
  PRPP biosynthesis, ribose-5P => PRPP (M00005)
  Proline biosynthesis, glutamate => proline (M00015)
  Threonine biosynthesis, aspartate => homoserine => threonine (M00018)
  Ornithine biosynthesis, mediated by LysW, glutamate => ornithine (M00763)
  Isoleucine biosynthesis, pyruvate => 2-oxobutanoate (M00535)
  Isoleucine biosynthesis, threonine => 2-oxobutanoate => isoleucine (M00570)
  Arginine biosynthesis, ornithine => arginine (M00844)
